One carbon pool by folate in Coxiella burnetii (strain Dugway 5J108-111)
Subsystem of Path2Models BMID000000141532, a genome-scale metabolic model of Coxiella burnetii (strain Dugway 5J108-111). It holds 26 reactions and 18 genes.
The model assigns no subsystems; reactions are grouped by the KEGG pathway of their KEGG reaction, so a group may be only a fragment of its pathway. Arrows are two-way because the pipeline did not curate directions.

reaction | equation | compartment | EC | gene rule | PMID
MNXR5095_i: 5,10-Methylenetetrahydrofolate:dUMP C-methyltransferase | (6R)-5,10-methylenetetrahydrofolate + dUMP <=> dTMP + dihydrofolate(2-) | intracellular | 2.1.1.45 | CBUD_0442 or MetaCyc_GJTP_476_MONOMER | -
MNXR14705_i: 5,6,7,8-tetrahydrofolate:NAD+ oxidoreductase | H(+) + NADH(2-) + dihydrofolate(2-) <=> (6S)-5,6,7,8-tetrahydrofolate + NAD(+) | intracellular | 1.5.1.3 | CBUD_2090 | -
MNXR14999_i: dihydrofolate:NAD+ oxidoreductase | H(+) + NADH(2-) + folate <=> dihydrofolate(2-) + NAD(+) | intracellular | 1.5.1.3 | CBUD_2090 | -
MNXR1561_i: 5,6,7,8-tetrahydrofolate:NADP+ oxidoreductase | H(+) + dihydrofolate(2-) + NADPH <=> NADP(+) + (6S)-5,6,7,8-tetrahydrofolate | intracellular | 1.5.1.3 | CBUD_2090 or MetaCyc_GJTP_2200_MONOMER | -
MNXR2269_i: dihydrofolate:NADP+ oxidoreductase | H(+) + NADPH + folate <=> dihydrofolate(2-) + NADP(+) | intracellular | 1.5.1.3 | CBUD_2090 | -
MNXR3645_i: 5-methyltetrahydrofolate:NADP+ oxidoreductase | H(+) + (6R)-5,10-methylenetetrahydrofolate + NADPH <=> 5-methyltetrahydrofolate(2-) + NADP(+) | intracellular | 1.5.1.20, 1.7.99.5 | CBUD_2143 | -
MNXR3644_i: 5-methyltetrahydrofolate:NAD+ oxidoreductase | H(+) + NADH(2-) + (6R)-5,10-methylenetetrahydrofolate <=> 5-methyltetrahydrofolate(2-) + NAD(+) | intracellular | 1.5.1.20 | CBUD_2143 or MetaCyc_GJTP_2252_MONOMER | -
MNXR3495_i: 5-Methyltetrahydrofolate:L-homocysteine S-methyltransferase | L-methionine zwitterion + (6S)-5,6,7,8-tetrahydrofolate <=> homocysteine zwitterion + 5-methyltetrahydrofolate(2-) | intracellular | 2.1.1.13, 2.1.1.14 | CBUD_2144 | -
MNXR8683_i: 5-methyltetrahydrofolate:ferredoxin oxidoreductase | 2 H(+) + 2 reduced ferredoxin + (6R)-5,10-methylenetetrahydrofolate <=> 2 oxidized ferredoxin + 5-methyltetrahydrofolate(2-) | intracellular | 1.5.7.1 | CBUD_2143 | -
MNXR15078_i: Trimethylsulfonium:tetrahydrofolate N-methyltransferase | H(+) + 5-methyltetrahydrofolate(2-) + dimethyl sulfide <=> trimethylsulfonium + (6S)-5,6,7,8-tetrahydrofolate | intracellular | 2.1.1.19 | - | -
MNXR2551_i: 10-Formyltetrahydrofolate:5'-phosphoribosylglycinamide formyltransferase | H(+) + N(2)-formyl-N(1)-(5-phospho-D-ribosyl)glycinamide(2-) + (6S)-5,6,7,8-tetrahydrofolate <=> 10-formyltetrahydrofolate(2-) + N(1)-(5-phospho-D-ribosyl)glycinamide(1-) | intracellular | 2.1.2.2 | CBUD_0264 or CBUD_1743 or MetaCyc_GJTP_287_MONOMER | -
MNXR588_i: 10-Formyltetrahydrofolate:5'-phosphoribosyl-5-amino-4-imidazolecarboxamide formyltransferase | 10-formyltetrahydrofolate(2-) + 5-amino-1-(5-phospho-D-ribosyl)imidazole-4-carboxamide(2-) <=> 5-formamido-1-(5-phospho-D-ribosyl)imidazole-4-carboxamide(2-) + (6S)-5,6,7,8-tetrahydrofolate | intracellular | 2.1.2.3 | CBUD_1743 or CBUD_0264 or MetaCyc_GJTP_1839_MONOMER | -
MNXR2619_i: 5,10-Methylenetetrahydrofolate:glycine hydroxymethyltransferase | (6R)-5,10-methylenetetrahydrofolate + H2O + glycine <=> L-serine + (6S)-5,6,7,8-tetrahydrofolate | intracellular | 2.1.2.1 | CBUD_0577 or CBUD_0289 or MetaCyc_GJTP_616_MONOMER | -
MNXR55550_i: S-aminomethyldihydrolipoylprotein:(6S)-tetrahydrofolate aminomethyltransferase (ammonia-forming) | NH4(+) + dihydrolipoylprotein + (6R)-5,10-methylenetetrahydrofolate <=> (6S)-5,6,7,8-tetrahydrofolate + S(8)-aminomethyldihydrolipoylprotein | intracellular | 2.1.2.10 | CBUD_0289 or CBUD_0577 | -
MNXR15637_i: R04326 | H2O + N(1)-(5-phospho-D-ribosyl)glycinamide(1-) + (6R)-5,10-methenyltetrahydrofolate <=> 2 H(+) + N(2)-formyl-N(1)-(5-phospho-D-ribosyl)glycinamide(2-) + (6S)-5,6,7,8-tetrahydrofolate | intracellular | 2.1.2.2 | CBUD_0264 | -
MNXR55425_i: 10-Formyltetrahydrofolate:L-methionyl-tRNA N-formyltransferase | (6S)-5,6,7,8-tetrahydrofolate + N-formylmethionyl-tRNA(fMet) <=> 10-formyltetrahydrofolate(2-) + Met-tRNA(Met) | intracellular | 2.1.2.9 | CBUD_2096 | -
MNXR3641_i: 5,10-Methenyltetrahydrofolate 5-hydrolase (decyclizing) | H2O + (6R)-5,10-methenyltetrahydrofolate <=> H(+) + 10-formyltetrahydrofolate(2-) | intracellular | 3.5.4.9, 6.3.4.3 | CBUD_1768 or MetaCyc_GJTP_1865_MONOMER | -
MNXR2319_i: Formate:tetrahydrofolate ligase (ADP-forming) | ATP + formate + (6S)-5,6,7,8-tetrahydrofolate <=> 10-formyltetrahydrofolate(2-) + ADP + phosphate | intracellular | 3.5.4.9, 6.3.4.3 | CBUD_0264 or CBUD_1743 or MetaCyc_GJTP_1865_MONOMER | -
MNXR2317_i: 10-Formyltetrahydrofolate amidohydrolase | H2O + 10-formyltetrahydrofolate(2-) <=> H(+) + formate + (6S)-5,6,7,8-tetrahydrofolate | intracellular | 3.5.1.10 | - | -
MNXR14706_i: 5,6,7,8-tetrahydrofolate:NAD+ oxidoreductase | 2 H(+) + 2 NADH(2-) + folate <=> (6S)-5,6,7,8-tetrahydrofolate + 2 NAD(+) | intracellular | 1.5.1.3 | CBUD_2090 | -
MNXR3643_i: 5,10-methylenetetrahydrofolate:NAD+ oxidoreductase | (6R)-5,10-methylenetetrahydrofolate + NAD(+) <=> NADH(2-) + (6R)-5,10-methenyltetrahydrofolate | intracellular | 1.5.1.15, 1.5.1.5 | CBUD_1768 or MetaCyc_GJTP_1865_MONOMER | -
MNXR3642_i: 5,10-methylenetetrahydrofolate:NADP+ oxidoreductase | (6R)-5,10-methylenetetrahydrofolate + NADP(+) <=> (6R)-5,10-methenyltetrahydrofolate + NADPH | intracellular | 1.5.1.5 | CBUD_1768 or MetaCyc_GJTP_1865_MONOMER | -
MNXR55443_i: 5-Formyltetrahydrofolate cyclo-ligase (ADP-forming) | H(+) + ATP + 5-Formyltetrahydrofolate <=> H(+) + (6R)-5,10-methenyltetrahydrofolate + ADP + phosphate | intracellular | 6.3.3.2 | CBUD_2040 | -
MNXR55428_i: S-Aminomethyldihydrolipoylprotein:(6S)-tetrahydrofolate aminomethyltransferase (ammonia-forming) | H2O + (6R)-5,10-methenyltetrahydrofolate <=> H(+) + 5-Formyltetrahydrofolate | intracellular | 2.1.2.10 | CBUD_0289 | -
MNXR14707_i: 5,6,7,8-tetrahydrofolate:NADP+ oxidoreductase | 2 H(+) + 2 NADPH + folate <=> 2 NADP(+) + (6S)-5,6,7,8-tetrahydrofolate | intracellular | 1.5.1.3 | CBUD_2090 | -
MNXR14750_i: 5,10-Methylenetetrahydrofolate:D-alanine 2-hydroxymethyltransferase | D-alanine zwitterion + (6R)-5,10-methylenetetrahydrofolate + H2O <=> 2-methylserine zwitterion + (6S)-5,6,7,8-tetrahydrofolate | intracellular | 2.1.2.7 | CBUD_0289 or CBUD_0577 | -

Genes: CBUD_0264, CBUD_1743, MetaCyc_GJTP_287_MONOMER, MetaCyc_GJTP_1839_MONOMER, CBUD_0442, MetaCyc_GJTP_476_MONOMER, CBUD_0577, CBUD_0289, MetaCyc_GJTP_616_MONOMER, CBUD_2090, MetaCyc_GJTP_2200_MONOMER, CBUD_2143, MetaCyc_GJTP_2252_MONOMER, CBUD_1768, MetaCyc_GJTP_1865_MONOMER, CBUD_2040, CBUD_2096, CBUD_2144